Organism: Homo sapiens
Category: Metabolite Pathway / Metabolic

## Summary
A triglyceride (TG, triacylglycerol, TAG, or triacylglyceride) is an ester derived from glycerol and three fatty acids. Triglycerides are the main constituents of body fat in humans and other animals, as well as vegetable fat. They are also present in the blood to enable the bidirectional transference of adipose fat and blood glucose from the liver, and are a major component of human skin oils. (Wikipedia) De novo biosynthesis of triglycerides is also known as the phosphatidic acid pathway, and it is mainly associated with the liver and adipose tissue. All membrane-localized enzymes are coloured dark green in the image. First, dihydroxyacetone phosphate (or glycerone phosphate) from glycolysis is used by the cytosolic enzyme glycerol-3-phosphate dehydrogenase [NAD(+)] to synthesize sn-glycerol 3-phosphate. Second, the mitochondrial outer membrane enzyme glycerol-3-phosphate acyltransferase esterifies an acyl-group to the sn-1 position of sn-glycerol 3-phosphate to form 1-acyl-sn-glycerol 3-phosphate (lysophosphatidic acid or LPA). The next three steps are localized to the endoplasmic reticulum membrane. The enzyme 1-acyl-sn-glycerol-3-phosphate acyltransferase converts LPA into phosphatidic acid (1,2-diacyl-sn-glycerol 3-phosphate) by esterifying an acyl-group to the sn-2 position of the glycerol backbone. Next, magnesium-dependent phosphatidate phosphatase catalyzes the conversion of phosphatidic acid into diacylglycerol. Last, the enzyme diacylglycerol O-acyltransferase synthesizes triacylglycerol from diacylglycerol and a fatty acyl-CoA.

## Reactions
1. NADH + Dihydroxyacetone phosphate + Hydrogen Ion => NAD + Glycerol 3-phosphate; catalyst: Glycerol-3-phosphate dehydrogenase [NAD(+)], cytoplasmic (GPD1)
2. Palmityl-CoA + Glycerol 3-phosphate => Coenzyme A + LPA(16:0/0:0); catalyst: Glycerol-3-phosphate acyltransferase 1, mitochondrial (GPAM)
3. Eicosanoyl-CoA + LPA(16:0/0:0) => Coenzyme A + PA(16:0/20:0); catalyst: 1-acyl-sn-glycerol-3-phosphate acyltransferase alpha (AGPAT1)
4. Water + PA(16:0/20:0) => DG(16:0/20:0/0:0) + Phosphate; catalyst: Phosphatidate phosphatase LPIN1 (LPIN1)
5. DG(16:0/20:0/0:0) + Docosadienoyl-CoA => Coenzyme A + TG(16:0/20:0/22:2(13Z,16Z)); catalyst: Diacylglycerol O-acyltransferase 1 (DGAT1)

## Linked pathways
Glycolysis via Dihydroxyacetone phosphate

## Proteins
Glycerol-3-phosphate acyltransferase 1, mitochondrial (GPAM, Q9HCL2); Glycerol-3-phosphate dehydrogenase [NAD(+)], cytoplasmic (GPD1, P21695); 1-acyl-sn-glycerol-3-phosphate acyltransferase alpha (AGPAT1, Q99943); Diacylglycerol O-acyltransferase 1 (DGAT1, O75907); Phosphatidate phosphatase LPIN1 (LPIN1, Q14693)

## Metabolites
Coenzyme A; DG(16:0/20:0/0:0); Dihydroxyacetone phosphate; Docosadienoyl-CoA; Eicosanoyl-CoA; Glycerol 3-phosphate; Hydrogen Ion; LPA(16:0/0:0); NAD; NADH; PA(16:0/20:0); Palmityl-CoA; Phosphate; TG(16:0/20:0/22:2(13Z,16Z)); Water

## References
PMID 18238778, PMID 21873652, PMID 16214399, PMID 8944226, PMID 24549054, PMID 7772607, PMID 14702039, PMID 17974005

Pathway: De Novo Triacylglycerol Biosynthesis TG(16:0/20:0/22:2(13Z,16Z)) (SMP0017705, PW018580)